AGORA2 Pseudomonas aeruginosa B136 33: Glutamate metabolism
Organism: Pseudomonas aeruginosa B136 33
13 reactions and 16 genes.
Reactions are grouped by the subsystem they have in other AGORA2 strains.

- D-Glutamate <-> 5-Oxo-D-proline + H2O in the cytoplasm. D-Glutamate hydro-lyase (cyclizing), encoded by G655_RS09045.
- D-Glutamate <-> L-glutamate in the cytoplasm. glutamate racemase (EC 5.1.1.3), encoded by 1280938.3.5001.peg. MetaNetX MNXR31606.
- 2-Oxoglutarate + L-alanine <-> L-glutamate + Pyruvate in the cytoplasm. L-Alanine Transaminase (EC 2.6.1.2), encoded by 1280938.3.2170.peg. Rhea 19456; KEGG R00258; MetaNetX MNXR95698.
- ATP + L-glutamate + H+ <-> ADP + L-Glutamyl 1-phosphate in the cytoplasm. ATP:L-glutamate 1-phosphotransferase, encoded by G655_RS02785 or WP_003084960.1.
- ATP + L-glutamate + Ammonium -> ADP + L-glutamine + H+ + phosphate in the cytoplasm. Glutamine Synthetase (EC 6.3.1.2), encoded by 1280938.3.5482_18.peg. Rhea 16172; KEGG R00253; MetaNetX MNXR100024.
- L-glutamine + H2O -> L-glutamate + Ammonium in the cytoplasm. glutaminase (EC 1.4.1.13, 1.4.7.1, 3.5.1.2, 3.5.1.38, 4.3.3.6, 6.3.4.2, 6.3.5.2, 6.3.5.4, 6.3.5.5), encoded by 1280938.3.3472.peg. Rhea 15892; KEGG R00256; MetaNetX MNXR100030.
- L-glutamate + H+ -> 4-Aminobutanoate + CO2 in the cytoplasm. Glutamate Decarboxylase (EC 4.1.1.15), encoded by WP_003095365.1. Rhea 17788; KEGG R00261; MetaNetX MNXR95942.
- 4-Aminobutanoate + 2-Oxoglutarate -> L-glutamate + Succinic semialdehyde in the cytoplasm. 4-aminobutyrate transaminase (EC 2.6.1.19), encoded by G655_RS01330.
- L-glutamate + H2O + NAD+ -> 2-Oxoglutarate + H+ + NADH + Ammonium in the cytoplasm. glutamate dehydrogenase (NAD) (EC 1.4.1.4), encoded by 1280938.3.1921_7.peg. MetaNetX MNXR82979.
- 2 L-glutamate + NADP+ <-> 2-Oxoglutarate + L-glutamine + H+ + NADPH in the cytoplasm. L-Glutamate:NADP+ oxidoreductase (transaminating) (EC 1.4.1.13), encoded by G655_RS26640 and (G655_RS26645 or G655_RS04415). MetaNetX MNXR31609.
- 2-Oxoglutarate + L-glutamine + H+ + NADH -> 2 L-glutamate + NAD+ in the cytoplasm. glutamate synthase (NADH2) (EC 1.4.1.13), encoded by 1280938.3.5397_2.peg or 1280938.3.5398_1.peg. MetaNetX MNXR31608.
- 1-Pyrroline-5-carboxylate + 2 H2O + NAD+ -> L-glutamate + H+ + NADH in the cytoplasm. 1-pyrroline-5-carboxylate dehydrogenase (EC 1.5.1.12), encoded by G655_RS21520. MetaNetX MNXR69619.
- L-Glutamate 5-semialdehyde + H2O + NAD+ -> L-glutamate + 2 H+ + NADH in the cytoplasm. 1-pyrroline-5-carboxylate dehydrogenase (EC 1.5.1.12), encoded by G655_RS21520. MetaNetX MNXR32297.

Genes: G655_RS01330, 1280938.3.2170.peg, G655_RS02785, WP_003084960.1, 1280938.3.5482_18.peg, WP_003095365.1, 1280938.3.1921_7.peg, G655_RS09045, 1280938.3.3472.peg, G655_RS26640, G655_RS26645, G655_RS04415, 1280938.3.5001.peg, 1280938.3.5397_2.peg, 1280938.3.5398_1.peg, G655_RS21520